Cofactor and Prosthetic Group Biosynthesis in an organism or community that the file does not name
Subsystem of SRR9274596.asm1 (Gibbons-Lab/2021_microbiome_course_data), a genome-scale metabolic model of an organism or community that the file does not name. It holds 124 reactions and 106 genes.
The model file names no subsystems; reactions are grouped by the subsystem or pathway that their identifiers have in BiGG, VMH, KEGG or MetaCyc, so a group may be only a fragment of its pathway.

- Chorismate + L-Glutamine → 4-amino-4-deoxychorismate + L-Glutamate in the cytosol. 4-amino-4-deoxychorismate synthase (EC 2.6.1.85), encoded by k141_231_4 or k141_231_5 or k141_409_34 or (k141_231_4 and k141_231_5) or (k141_231_5 and k141_409_34). Rhea 11672, 11673; KEGG R01716; MetaNetX MNXR95440.
- 4-amino-4-deoxychorismate → 4-Aminobenzoate + H+ + Pyruvate in the cytosol. 4-aminobenzoate synthase (EC 4.1.3.38), encoded by k141_231_5 or k141_409_34. Rhea 16201, 16202; KEGG R05553; MetaNetX MNXR95436.
- 4-Aminobenzoate + 6-hydroxymethyl-dihydropterin pyrophosphate → Dihydropteroate + Diphosphate in the cytosol. Dihydropteroate synthase (EC 2.5.1.15), encoded by k141_84_14. Rhea 19949, 19950; KEGG R03067; MetaNetX MNXR140085.
- ATP + Dihydropteroate + L-Glutamate → ADP + 7,8-Dihydrofolate + H+ + Phosphate in the cytosol. Dihydrofolate synthase (EC 6.3.2.12, 6.3.2.17), encoded by k141_360_51. Rhea 23584, 23585; KEGG R02237; MetaNetX MNXR140043.
- 7,8-Dihydrofolate + H+ + NADPH ⇌ NADP+ + 5,6,7,8-Tetrahydrofolate in the cytosol. Dihydrofolate reductase (EC 1.5.1.3), encoded by k141_376_52 or k141_400_46 or k141_400_47. Rhea 15009, 15010; KEGG R00939; MetaNetX MNXR97401.
- Glyceraldehyde 3-phosphate + H+ + Pyruvate → CO2 + 1-deoxy-D-xylulose 5-phosphate in the cytosol. 1-deoxy-D-xylulose 5-phosphate synthase (EC 2.2.1.7), encoded by k141_483_12 or k141_486_55. Rhea 12605, 12606; KEGG R05636; MetaNetX MNXR97831.
- 1-deoxy-D-xylulose 5-phosphate + H+ + NADPH → 2-C-methyl-D-erythritol 4-phosphate + NADP+ in the cytosol. 1-deoxy-D-xylulose reductoisomerase (EC 1.1.1.267), encoded by k141_176_28. Rhea 13717, 13718; KEGG R05688; MetaNetX MNXR97830.
- 2-C-methyl-D-erythritol 4-phosphate + CTP + H+ → 4-(cytidine 5'-diphospho)-2-C-methyl-D-erythritol + Diphosphate in the cytosol. 2-C-methyl-D-erythritol 4-phosphate cytidylyltransferase (EC 2.7.7.60), encoded by k141_176_41 or k141_403_15. Rhea 13429, 13430; KEGG R05633; MetaNetX MNXR96807.
- 4-(cytidine 5'-diphospho)-2-C-methyl-D-erythritol + ATP → 2-phospho-4-(cytidine 5'-diphospho)-2-C-methyl-D-erythritol + ADP + H+ in the cytosol. 4-(cytidine 5'-diphospho)-2-C-methyl-D-erythritol kinase (EC 2.7.1.148), encoded by k141_367_6. Rhea 18437, 18438; KEGG R05634; MetaNetX MNXR96558.
- 2-phospho-4-(cytidine 5'-diphospho)-2-C-methyl-D-erythritol → 2-C-methyl-D-erythritol 2,4-cyclodiphosphate + CMP in the cytosol. 2-C-methyl-D-erythritol 2,4-cyclodiphosphate synthase (EC 4.6.1.12), encoded by k141_176_41. Rhea 23864, 23865; KEGG R05637; MetaNetX MNXR101424.
- 2-C-methyl-D-erythritol 2,4-cyclodiphosphate + NADH → 1-hydroxy-2-methyl-2-(E)-butenyl 4-diphosphate + H2O + NAD+ in the cytosol. 2C-methyl-D-erythritol 2,4 cyclodiphosphate dehydratase, encoded by k141_393_20. MetaNetX MNXR101448.
- 1-hydroxy-2-methyl-2-(E)-butenyl 4-diphosphate + H+ + NADH → Dimethylallyl diphosphate + H2O + NAD+ in the cytosol. 1-hydroxy-2-methyl-2-(E)-butenyl 4-diphosphate reductase (dmpp) (EC 1.17.1.2), encoded by k141_400_60 or k141_57_15. MetaNetX MNXR97524.
- Dimethylallyl diphosphate + Isopentenyl diphosphate → Geranyl diphosphate + Diphosphate in the cytosol. Dimethylallyltranstransferase (EC 2.5.1.1), encoded by k141_267_38 or k141_400_57. Rhea 22408, 22409; KEGG R01658; MetaNetX MNXR97512.
- Geranyl diphosphate + Isopentenyl diphosphate → Farnesyl diphosphate + Diphosphate in the cytosol. Geranyltranstransferase (EC 2.5.1.10), encoded by k141_267_38 or k141_294_10 or k141_400_57. Rhea 19361, 19362; KEGG R02003; MetaNetX MNXR99634.
- Farnesyl diphosphate + 5 Isopentenyl diphosphate → All-trans-Octaprenyl diphosphate + 5 Diphosphate in the cytosol. Octaprenyl pyrophosphate synthase (EC 2.5.1.90), encoded by k141_267_38. Rhea 27798, 27799; KEGG R09248; MetaNetX MNXR102153.
- 1,4-Dihydroxy-2-naphthoate + All-trans-Octaprenyl diphosphate → 2-Demethylmenaquinone 8 + CO2 + H+ + Diphosphate in the cytosol. 1,4-dihydroxy-2-naphthoate octaprenyltransferase, no gene assigned. MetaNetX MNXR97406.
- Farnesyl diphosphate + 8 Isopentenyl diphosphate + H+ → 8 Diphosphate + Undecaprenyl diphosphate in the cytosol. Undecaprenyl diphosphate synthase (EC 2.5.1.31), encoded by k141_294_10 or (k141_267_38 and k141_294_10). MetaNetX MNXR105043.
- 1-hydroxy-2-methyl-2-(E)-butenyl 4-diphosphate + H+ + NADH → H2O + Isopentenyl diphosphate + NAD+ in the cytosol. 1-hydroxy-2-methyl-2-(E)-butenyl 4-diphosphate reductase (ipdp) (EC 1.17.1.2), encoded by k141_57_15. MetaNetX MNXR100874.
- 1-deoxy-D-xylulose 5-phosphate + NAD+ + O-Phospho-4-hydroxy-L-threonine → CO2 + 2 H2O + H+ + NADH + Pyridoxine 5'-phosphate + Phosphate in the cytosol. Pyridoxine 5'-phosphate synthase, encoded by k141_273_10 or k141_403_20 or (k141_273_10 and k141_403_20). MetaNetX MNXR102439.
- O2 + Pyridoxine 5'-phosphate → Hydrogen peroxide + Pyridoxal 5'-phosphate in the cytosol. Pyridoxine 5'-phosphate oxidase (EC 1.4.3.5), encoded by k141_312_12. Rhea 15149, 15150; KEGG R00278; MetaNetX MNXR102438.
- D-Alanine + Pyridoxal 5'-phosphate → Pyridoxamine 5'-phosphate + Pyruvate in the cytosol. D-alanine transaminase, encoded by k141_343_76 or k141_486_78. Rhea 28562, 28563; KEGG R01147; MetaNetX MNXR95697.
- H2O + O2 + Pyridoxamine 5'-phosphate → Hydrogen peroxide + Ammonium + Pyridoxal 5'-phosphate in the cytosol. Pyridoxamine 5'-phosphate oxidase (EC 1.4.3.5), encoded by k141_312_12. Rhea 15817, 15818; KEGG R00277; MetaNetX MNXR103355.
- L-Alanine + Pyridoxal 5'-phosphate → Pyridoxamine 5'-phosphate + Pyruvate in the cytosol. Alanine transaminase, encoded by k141_343_76 or k141_486_78. Rhea 30023, 30024; MetaNetX MNXR95699.
- H2O + Pyridoxal 5'-phosphate → Phosphate + Pyridoxal in the cytosol. Pyridoxal 5-phosphate phosphatase (EC 3.1.3.74), encoded by k141_284_21. Rhea 20533, 20534; KEGG R00173; MetaNetX MNXR103368.
- Glyceraldehyde 3-phosphate + L-Glutamine + D-Ribulose 5-phosphate ⇌ L-Glutamate + 3 H2O + H+ + Phosphate + Pyridoxal 5'-phosphate in the cytosol. Pyridoxal 5-phosphate synthase (EC 4.3.3.6), no gene assigned. KEGG R07456; MetaNetX MNXR103369.
- ATP + L-Glutamate + TRNA (Glu) → AMP + L-Glutamyl-tRNA(Glu) + Diphosphate in the cytosol. Glutamyl-tRNA synthetase (EC 6.1.1.17, 6.1.1.24), encoded by k141_204_11 or k141_457_72. KEGG R05578; MetaNetX MNXR100295.
- L-Glutamyl-tRNA(Glu) + H+ + NADPH → L-Glutamate 1-semialdehyde + NADP+ + TRNA (Glu) in the cytosol. Glutamyl-tRNA reductase (EC 1.2.1.70), no gene assigned. KEGG R04109; MetaNetX MNXR100294.
- L-Glutamate 1-semialdehyde ⇌ 5-Amino-4-oxopentanoate in the cytosol. Glutamate-1-semialdehyde aminotransferase (EC 5.4.3.8), no gene assigned. Rhea 14265, 14266; KEGG R02272; MetaNetX MNXR99850.
- 2 5-Amino-4-oxopentanoate → 2 H2O + H+ + Porphobilinogen in the cytosol. Porphobilinogen synthase (EC 4.2.1.24), no gene assigned. Rhea 24064, 24065; KEGG R00036; MetaNetX MNXR103095.
- L-Glutamate + 2-Oxo-3-hydroxy-4-phosphobutanoate ⇌ 2-Oxoglutarate + O-Phospho-4-hydroxy-L-threonine in the cytosol. O-Phospho-4-hydroxy-L-threonine:2-oxoglutarate aminotransferase (EC 2.6.1.52), encoded by k141_284_14. Rhea 16573, 16574; KEGG R05085; MetaNetX MNXR102169.
- 2-Oxoglutarate + H+ + Thiamine diphosphate → CO2 + Succinate semialdehyde-thiamin diphosphate anion in the cytosol. 2-oxoglutarate decarboxylase (EC 4.1.1.71), encoded by k141_379_29. MetaNetX MNXR102244.
- Isochorismate + Succinate semialdehyde-thiamin diphosphate anion → 2-Succinyl-6-hydroxy-2,4-cyclohexadiene-1-carboxylate + Pyruvate + Thiamine diphosphate in the cytosol. 2-succinyl-6-hydroxy-2,4-cyclohexadiene 1-carboxylate synthase, encoded by k141_379_29. MetaNetX MNXR134497.
- 2-Succinyl-6-hydroxy-2,4-cyclohexadiene-1-carboxylate → H2O + O-Succinylbenzoate in the cytosol. O-succinylbenzoate-CoA synthase (EC 4.2.1.113), no gene assigned. Rhea 10196, 10197; KEGG R04031; MetaNetX MNXR108605.
- ATP + CoA + O-Succinylbenzoate → AMP + Diphosphate + O-Succinylbenzoyl-CoA in the cytosol. O-succinylbenzoate-CoA ligase (EC 6.2.1.26), encoded by k141_501_3. Rhea 17009, 17010; KEGG R04030; MetaNetX MNXR104612.
- H+ + O-Succinylbenzoyl-CoA → 1,4-dihydroxy-2-napthoyl-CoA + H2O in the cytosol. 1,4-dihydroxy-2-napthoyl-CoA synthase, encoded by k141_379_30. MetaNetX MNXR97412.
- 1,4-dihydroxy-2-napthoyl-CoA + H2O → CoA + 1,4-Dihydroxy-2-naphthoate + H+ in the cytosol. 1,4-dihydroxy-2-napthoyl-CoA thioesterase, no gene assigned. MetaNetX MNXR97413.
- O-Succinylbenzoyl-CoA → CoA + 1,4-Dihydroxy-2-naphthoate in the cytosol. Naphthoate synthase (EC 4.1.3.36), encoded by k141_379_30. Rhea 15525, 15526; KEGG R04150; MetaNetX MNXR102012.
- H2O + Thiamine diphosphate → H+ + Phosphate + Thiamin monophosphate in the cytosol. Thiamin pyrophosphatase (EC 3.6.1.-, 3.6.1.15), encoded by k141_437_69. Rhea 27998, 27999; KEGG R00615; MetaNetX MNXR104756.
- ATP + Thiamin monophosphate → ADP + Thiamine diphosphate in the cytosol. Thiamine-phosphate kinase (EC 2.7.4.16), encoded by k141_83_5. Rhea 15913, 15914; KEGG R00617; MetaNetX MNXR104907.
- 2-Oxoglutarate + H+ + Isochorismate → 2-succinyl-5-enolpyruvyl-6-hydroxy-3-cyclohexene-1-carboxylate + CO2 in the cytosol. 2-succinyl-5-enolpyruvyl-6-hydroxy-3-cyclohexene-1-carboxylate synthase (EC 2.2.1.9), encoded by k141_379_29. Rhea 25593, 25594; KEGG R08165; MetaNetX MNXR104329.
- 2-succinyl-5-enolpyruvyl-6-hydroxy-3-cyclohexene-1-carboxylate → 2-Succinyl-6-hydroxy-2,4-cyclohexadiene-1-carboxylate + Pyruvate in the cytosol. 2-succinyl-6-hydroxy-2,4-cyclohexadiene 1-carboxylate synthase (EC 4.2.99.20), encoded by k141_379_29. Rhea 25597, 25598; KEGG R08166; MetaNetX MNXR111742.
- H2O + O-Phospho-4-hydroxy-L-threonine → 4-Hydroxy-L-threonine + Phosphate in the cytosol. 4-Hydroxy-L-threonine synthase (EC 4.2.3.1), encoded by k141_199_38. Rhea 30659, 30660; KEGG R05086; MetaNetX MNXR95024.
- 4-Hydroxy-L-threonine + ATP → ADP + H+ + O-Phospho-4-hydroxy-L-threonine in the cytosol. 4-Hydroxy-L-threonine kinase (EC 2.7.1), no gene assigned. Rhea 28787, 28788; MetaNetX MNXR95023.
- H2O + Pyridoxine 5'-phosphate → Phosphate + Pyridoxine in the cytosol. Pyridoxine 5-phosphate phosphatase (EC 3.1.3.74), encoded by k141_284_21. Rhea 25112, 25113; KEGG R01911; MetaNetX MNXR102440.
- ATP + Pyridoxine → ADP + H+ + Pyridoxine 5'-phosphate in the cytosol. Pyridoxine kinase (EC 2.7.1.35), encoded by k141_294_15. Rhea 25108, 25109; KEGG R01909; MetaNetX MNXR103362.
- ATP + L-Cysteine + 1-deoxy-D-xylulose 5-phosphate + L-Tyrosine → 4-Hydroxy-benzyl alcohol + 4-Methyl-5-(2-phosphoethyl)-thiazole + L-Alanine + AMP + CO2 + H2O + H+ + Diphosphate in the cytosol. Thiazole phosphate synthesis, encoded by k141_140_21 or k141_264_19 or k141_264_24 or k141_376_77 or (k141_140_21 and k141_264_19) or (k141_264_19 and k141_264_20 and k141_264_24) or (k141_140_21 and k141_264_19 and k141_264_20 and k141_264_24) or (k141_264_19 and k141_264_20 and k141_264_24 and k141_264_26). MetaNetX MNXR104858.
- 2-Methyl-4-amino-5-hydroxymethylpyrimidine diphosphate + 4-Methyl-5-(2-phosphoethyl)-thiazole + H+ → Diphosphate + Thiamin monophosphate in the cytosol. Thiamine-phosphate diphosphorylase (EC 2.5.1.3), encoded by k141_264_25 or k141_457_25. Rhea 22328, 22329; KEGG R03223; MetaNetX MNXR104908.
- L-Alanine + H+ + Pimeloyl-CoA ⇌ 8-Amino-7-oxononanoate + CO2 + CoA in the cytosol. 8-amino-7-oxononanoate synthase (EC 2.3.1.47), encoded by k141_164_26 or k141_198_22 or k141_294_64 or k141_439_37. Rhea 20712, 20713; KEGG R03210; MetaNetX MNXR95854.
- 8-Amino-7-oxononanoate + S-Adenosyl-L-methionine ⇌ S-Adenosyl-4-methylthio-2-oxobutanoate + 7,8-Diaminononanoate in the cytosol. Adenosylmethionine-8-amino-7-oxononanoate transaminase (EC 2.6.1.62), encoded by k141_439_38. Rhea 16861, 16862; KEGG R03231; MetaNetX MNXR95806.
- ATP + CO2 + 7,8-Diaminononanoate → ADP + Dethiobiotin + 3 H+ + Phosphate in the cytosol. Dethiobiotin synthase (EC 6.3.3.3), encoded by k141_439_34. Rhea 15805, 15806; KEGG R03182; MetaNetX MNXR97180.
- L-Cysteine + Dethiobiotin ⇌ L-Alanine + Biotin + 2 H+ in the cytosol. Biotin synthase (ala-L producing), encoded by k141_439_39. MetaNetX MNXR96341.
- Dethiobiotin + 2 Sulfur ⇌ Biotin + Hydrogen sulfide in the cytosol. Biotin synthase (EC 2.8.1.6), encoded by k141_376_78 or k141_439_39. MetaNetX MNXR138148.
- S-Adenosyl-L-methionine + Dethiobiotin + Sulfur → Biotin + 5'-Deoxyadenosine + H+ + L-Methionine in the cytosol. Biotin synthase (EC 2.8.1.6), encoded by k141_439_39. MetaNetX MNXR138149.
- 5'-Deoxyadenosine + H2O → 5'-deoxyribose + Adenine in the cytosol. 5'-deoxyadenosine nuclosidase, encoded by k141_294_38. Rhea 29859, 29860; MetaNetX MNXR95069.
- 2 S-Adenosyl-L-methionine + Dethiobiotin + Sulfur → Biotin + 2 5'-Deoxyadenosine + 2 L-Methionine in the cytosol. DTBTST, encoded by k141_439_39.
- Adenosyl cobinamide + ATP → Adenosyl cobinamide phosphate + ADP + H+ in the cytosol. Adenosyl cobinamide kinase (EC 2.7.1.156), encoded by k141_164_11. KEGG R05221; MetaNetX MNXR95465.
- 2-Demethylmenaquinol 8 + S-Adenosyl-L-methionine → S-Adenosyl-L-homocysteine + H+ + Menaquinol 8 in the cytosol. S-adenosylmethione:2-demthylmenaquinole methyltransferase (menaquinone 8) (EC 2.1.1.163), encoded by k141_57_58. Rhea 30063, 30064; MetaNetX MNXR95819.
- 5-amino-1-(5-phospho-D-ribosyl)imidazole + H2O + NAD+ → 4-Amino-2-methyl-5-phosphomethylpyrimidine + 2 Formate + 3 H+ + NADH in the cytosol. 4-amino-2-methyl-5-phosphomethylpyrimidine synthetase, encoded by k141_264_23. MetaNetX MNXR142626.
- 4-Amino-2-methyl-5-phosphomethylpyrimidine + ATP → 2-Methyl-4-amino-5-hydroxymethylpyrimidine diphosphate + ADP in the cytosol. Phosphomethylpyrimidine kinase (EC 2.7.4.7), encoded by k141_294_15 or k141_457_25. MetaNetX MNXR143305.
- L-Aspartate + H+ → Beta-Alanine + CO2 in the cytosol. Aspartate 1-decarboxylase (EC 4.1.1.11, 4.1.1.15), encoded by k141_457_122 or k141_468_49. Rhea 19497, 19498; KEGG R00489; MetaNetX MNXR96077.
- Beta-Alanine + ATP + (R)-Pantoate → AMP + H+ + (R)-Pantothenate + Diphosphate in the cytosol. Pantothenate synthase (EC 6.3.2.1), encoded by k141_468_48. Rhea 10912, 10913; KEGG R02473; MetaNetX MNXR102345.
- L-Aspartate + Ubiquinone-8 → H+ + Iminoaspartate + Ubiquinol-8 in the cytosol. L-aspartate oxidase, encoded by k141_437_35. Rhea 28683, 28684; MetaNetX MNXR96091.
- Dihydroxyacetone phosphate + Iminoaspartate → 2 H2O + Phosphate + Quinolinate in the cytosol. Quinolinate synthase (EC 2.5.1.72), encoded by k141_437_67. Rhea 25888, 25889; KEGG R04292; MetaNetX MNXR103400.
- 2 H+ + 5-Phospho-alpha-D-ribose 1-diphosphate + Quinolinate → CO2 + Nicotinate D-ribonucleotide + Diphosphate in the cytosol. Nicotinate-nucleotide diphosphorylase (carboxylating) (EC 2.4.2.19), encoded by k141_360_99. Rhea 12733, 12734; KEGG R03348; MetaNetX MNXR101980.
- L-Aspartate + Menaquinone 8 → H+ + Iminoaspartate + Menaquinol 8 in the cytosol. L-aspartate oxidase, encoded by k141_437_35. Rhea 29191, 29192; MetaNetX MNXR96092.
- L-Aspartate + Fumarate → H+ + Iminoaspartate + Succinate in the cytosol. L-aspartate oxidase (EC 1.5.99), encoded by k141_437_35. Rhea 30043, 30044; MetaNetX MNXR96093.
- L-Aspartate + O2 → Hydrogen peroxide + H+ + Iminoaspartate in the cytosol. L-aspartate oxidase (EC 1.4.3.16), encoded by k141_437_35. Rhea 25876, 25877; KEGG R00481; MetaNetX MNXR96094.
- ATP + CoA + Pimelate → AMP + Pimeloyl-CoA + Diphosphate in the cytosol. 6-carboxyhexanoate-CoA ligase (EC 6.2.1.14), no gene assigned. Rhea 14781, 14782; KEGG R03209; MetaNetX MNXR96667.
- D-Ribulose 5-phosphate → 3,4-dihydroxy-2-butanone 4-phosphate + Formate in the cytosol. 3,4-Dihydroxy-2-butanone-4-phosphate synthase (EC 4.1.99.12), encoded by k141_376_67 or k141_63_6. KEGG R07281; MetaNetX MNXR97178.
- 4-(1-D-Ribitylamino)-5-aminouracil + 3,4-dihydroxy-2-butanone 4-phosphate → 6,7-Dimethyl-8-(1-D-ribityl)lumazine + 2 H2O + Phosphate in the cytosol. Riboflavin synthase (EC 2.5.1.78, 2.5.1.9), encoded by k141_218_9 or k141_501_1 or (k141_218_9 and k141_501_1). KEGG R04457; MetaNetX MNXR97501.
- 2 6,7-Dimethyl-8-(1-D-ribityl)lumazine → 4-(1-D-Ribitylamino)-5-aminouracil + Riboflavin C17H20N4O6 in the cytosol. Riboflavin synthase (EC 2.5.1.9), encoded by k141_218_9 or k141_501_1 or (k141_218_9 and k141_501_1). Rhea 20772, 20773; KEGG R00066; MetaNetX MNXR103430.
- ATP + Riboflavin C17H20N4O6 → ADP + FMN C17H19N4O9P + H+ in the cytosol. Riboflavin kinase (EC 2.7.1.26), encoded by k141_73_47. Rhea 14357, 14358; KEGG R00549; MetaNetX MNXR103429.
- ATP + FMN C17H19N4O9P + H+ → FAD + Diphosphate in the cytosol. FMN adenylyltransferase (EC 2.7.7.2), encoded by k141_73_47. Rhea 17237, 17238; KEGG R00161; MetaNetX MNXR95501.
- 2,3-dihydroxybenzoylserine + H2O → 2,3-Dihydroxybenzoate + L-Serine in the cytosol. 2 3 dihydroxybenzoylserine hydrolase, no gene assigned. MetaNetX MNXR97370.
- 2,3-Dihydro-2,3-dihydroxybenzoate + NAD+ ⇌ 2,3-Dihydroxybenzoate + H+ + NADH in the cytosol. 2,3-dihydro-2,3-dihydroxybenzoate dehydrogenase (EC 1.3.1.28), encoded by k141_376_52. Rhea 23824, 23825; KEGG R01505; MetaNetX MNXR97368.
- ATP + 1-deoxy-D-xylulose → ADP + 1-deoxy-D-xylulose 5-phosphate + H+ in the cytosol. 1-Deoxy-D-xylulose kinase (EC 2.7.1), encoded by k141_457_59. Rhea 27990, 27991; MetaNetX MNXR97832.
- D-Erythrose 4-phosphate + H2O + NAD+ ⇌ 4-Phospho-D-erythronate + 2 H+ + NADH in the cytosol. Erythrose 4-phosphate dehydrogenase (EC 1.2.1.72), encoded by k141_429_14. Rhea 12056, 12057; KEGG R01825; MetaNetX MNXR97842.
- 4-Phospho-D-erythronate + NAD+ ⇌ H+ + NADH + 2-Oxo-3-hydroxy-4-phosphobutanoate in the cytosol. Erythronate 4-phosphate (4per) dehydrogenase (EC 1.1.1.290), encoded by k141_294_140 or k141_362_102. Rhea 18829, 18830; KEGG R04210; MetaNetX MNXR102495.
- ATP + GDP → AMP + H+ + Guanosine 3',5'-bis(diphosphate) in the cytosol. GDP diphosphokinase (EC 2.7.6.5), encoded by k141_402_22 or k141_439_52. Rhea 28098, 28099; MetaNetX MNXR100088.
- H2O + Guanosine 3',5'-bis(diphosphate) → GDP + Diphosphate in the cytosol. Guanosine-3',5'-bis(diphosphate) 3'-diphosphatase (EC 3.1.7.2), encoded by k141_402_22 or k141_57_23. Rhea 14253, 14254; KEGG R00336; MetaNetX MNXR103109.
- Oxidized glutathione + H+ + NADPH ⇌ 2 Reduced glutathione + NADP+ in the cytosol. Glutathione oxidoreductase (EC 1.8.1.7), encoded by k141_379_24. Rhea 11740, 11741; KEGG R00115; MetaNetX MNXR100098.
- Reduced glutathione + H2O → Cys Gly + L-Glutamate in the periplasm. Glutathione hydralase (periplasmic) (EC 3.4.19.13), no gene assigned. Rhea 28807, 28808; KEGG R00494; MetaNetX MNXR100136.
- GTP + H2O → 2-Amino-4-hydroxy-6-(erythro-1,2,3-trihydroxypropyl)dihydropteridine triphosphate + Formate + H+ in the cytosol. GTP cyclohydrolase I (EC 3.5.4.16), encoded by k141_403_7. Rhea 17473, 17474; KEGG R00424; MetaNetX MNXR100453.
- 2-Amino-4-hydroxy-6-(erythro-1,2,3-trihydroxypropyl)dihydropteridine triphosphate + H2O → Dihydroneopterin monophosphate + H+ + Diphosphate in the cytosol. Dihydroneopterin triphosphate pyrophosphatase (EC 3.6.1.67), encoded by k141_160_48 or k141_199_2 or k141_73_30 or k141_73_75 or k141_87_68. Rhea 25302, 25303; KEGG R04638; MetaNetX MNXR97680.
- Dihydroneopterin monophosphate + H2O → Dihydroneopterin + Phosphate in the cytosol. Dihydroneopterin monophosphate dephosphorylase (EC 3.6.1.-), encoded by k141_199_2 or k141_73_30 or k141_87_68 or k141_94_13. Rhea 25306, 25307; KEGG R04621; MetaNetX MNXR126238.
- Dihydroneopterin ⇌ 6-hydroxymethyl dihydropterin + Glycolaldehyde in the cytosol. Dihydroneopterin aldolase reversible (EC 4.1.2.25), encoded by k141_343_68 or k141_94_27. Rhea 10540, 10541; KEGG R03504; MetaNetX MNXR125603.
- 6-hydroxymethyl dihydropterin + ATP → 6-hydroxymethyl-dihydropterin pyrophosphate + AMP + H+ in the cytosol. 6-hydroxymethyl-dihydropterin pyrophosphokinase (EC 2.7.6.3), encoded by k141_43_7 or k141_84_14. Rhea 11412, 11413; KEGG R03503; MetaNetX MNXR100694.
- GTP + 3 H2O → 2,5-Diamino-6-(ribosylamino)-4-(3H)-pyrimidinone 5'-phosphate + Formate + 2 H+ + Diphosphate in the cytosol. GTP cyclohydrolase II (25drapp) (EC 3.5.4.25), encoded by k141_63_6. Rhea 23704, 23705; KEGG R00425; MetaNetX MNXR100455.
- 2,5-Diamino-6-(ribosylamino)-4-(3H)-pyrimidinone 5'-phosphate + H2O + H+ → 5-Amino-6-(5'-phosphoribosylamino)uracil + Ammonium in the cytosol. Diaminohydroxyphosphoribosylaminopryrimidine deaminase (25drapp) (EC 3.5.4.26), encoded by k141_294_8. Rhea 21868, 21869; KEGG R03459; MetaNetX MNXR97435.
- 5-Amino-6-(5'-phosphoribosylamino)uracil + H+ + NADPH → 5-Amino-6-(5'-phosphoribitylamino)uracil + NADP+ in the cytosol. 5-amino-6-(5-phosphoribosylamino)uracil reductase (EC 1.1.1.193), encoded by k141_294_8. Rhea 17845, 17846; KEGG R03458; MetaNetX MNXR95898.
- 5-Amino-6-(5'-phosphoribitylamino)uracil + H2O → 4-(1-D-Ribitylamino)-5-aminouracil + Phosphate in the cytosol. Pyrimidine phosphatase (EC 3.1.3.-, 3.1.3.104), encoded by k141_404_26 or (k141_218_9 and k141_501_1). Rhea 25197, 25198; KEGG R07280; MetaNetX MNXR96145.
- ATP + GTP → AMP + Guanosine 3'-diphosphate 5'-triphosphate + H+ in the cytosol. GTP diphosphokinase (EC 2.7.6.5), encoded by k141_402_22 or k141_439_52. Rhea 22088, 22089; KEGG R00429; MetaNetX MNXR100457.
- Guanosine 3'-diphosphate 5'-triphosphate + H2O → GTP + Diphosphate in the cytosol. Guanosine 3'-diphosphate 5'-triphosphate 3'-diphosphatase (EC 3.1.7.2), encoded by k141_402_22 or k141_57_23. Rhea 33055, 33056; MetaNetX MNXR100094.
- Guanosine 3'-diphosphate 5'-triphosphate + H2O → H+ + Phosphate + Guanosine 3',5'-bis(diphosphate) in the cytosol. Guanosine-5'-triphosphate,3'-diphosphate diphosphatase (EC 3.6.1.11, 3.6.1.40), encoded by k141_87_36. Rhea 13073, 13074; KEGG R03409; MetaNetX MNXR100099.
- 4-Methyl-5-(2-hydroxyethyl)-thiazole + ATP → 4-Methyl-5-(2-phosphoethyl)-thiazole + ADP + H+ in the cytosol. Hydroxyethylthiazole kinase (EC 2.7.1.50), encoded by k141_264_25 or k141_376_77 or k141_403_16. Rhea 24212, 24213; KEGG R04448; MetaNetX MNXR100611.
- 4-Amino-5-hydroxymethyl-2-methylpyrimidine + ATP → 4-Amino-2-methyl-5-phosphomethylpyrimidine + ADP + H+ in the cytosol. Hydroxymethylpyrimidine kinase (ATP) (EC 2.7.1.49), encoded by k141_457_25. MetaNetX MNXR143164.
- Chorismate ⇌ Isochorismate in the cytosol. Isochorismate synthase (EC 5.4.4.2), encoded by k141_379_28 or k141_379_29. Rhea 18985, 18986; KEGG R01717; MetaNetX MNXR100784.
- H2O + Isochorismate → 2,3-Dihydro-2,3-dihydroxybenzoate + Pyruvate in the cytosol. Isochorismatase (EC 3.3.2.1), no gene assigned. Rhea 11112, 11113; KEGG R03037; MetaNetX MNXR100785.
- 3-Methyl-2-oxobutanoate + H2O + 5,10-Methylenetetrahydrofolate → 2-Dehydropantoate + 5,6,7,8-Tetrahydrofolate in the cytosol. 3-methyl-2-oxobutanoate hydroxymethyltransferase (EC 2.1.2.11), encoded by k141_194_8. Rhea 11824, 11825; KEGG R01226; MetaNetX MNXR101702.
- 2-Dehydropantoate + H+ + NADPH → NADP+ + (R)-Pantoate in the cytosol. 2-dehydropantoate 2-reductase (EC 1.1.1.169), encoded by k141_57_40. Rhea 16233, 16234; KEGG R02472; MetaNetX MNXR97779.
- H2O + NAD+ → AMP + 2 H+ + NMN in the cytosol. NAD diphosphatase (EC 3.6.1.22, 3.6.1.9), encoded by k141_160_48 or k141_343_43. Rhea 11800, 11801; KEGG R00103; MetaNetX MNXR101861.
- ATP + H+ + NMN → NAD+ + Diphosphate in the cytosol. Nicotinamide-nucleotide adenylyltransferase (EC 2.7.7.1, 2.7.7.18), encoded by k141_176_37. Rhea 21360, 21361; KEGG R00137; MetaNetX MNXR95841.
- H2O + NMN → Ammonium + Nicotinate D-ribonucleotide in the cytosol. Nicotinamide-nucleotide amidase (EC 3.5.1.42), encoded by k141_343_18. Rhea 12400, 12401; KEGG R02322; MetaNetX MNXR101969.
- ATP + NAD+ → ADP + H+ + NADP+ in the cytosol. NAD kinase (EC 2.7.1.23), encoded by k141_403_21. Rhea 18629, 18630; KEGG R00104; MetaNetX MNXR101882.
- ATP + Deamino-NAD+ + Ammonium → AMP + H+ + NAD+ + Diphosphate in the cytosol. NAD synthase (nh3) (EC 6.3.1.5, 6.3.5.1), encoded by k141_360_89. Rhea 21188, 21189; KEGG R00189; MetaNetX MNXR101897.
- D-4'-Phosphopantothenate + CTP + L-Cysteine → N-((R)-4-Phosphopantothenoyl)-L-cysteine + CMP + H+ + Diphosphate in the cytosol. Phosphopantothenate-cysteine ligase (EC 6.3.2.5), encoded by k141_468_42. Rhea 19397, 19398; KEGG R04231; MetaNetX MNXR103119.
- N-((R)-4-Phosphopantothenoyl)-L-cysteine + H+ → CO2 + Pantetheine 4'-phosphate in the cytosol. Phosphopantothenoylcysteine decarboxylase (EC 4.1.1.36), encoded by k141_468_42. Rhea 16793, 16794; KEGG R03269; MetaNetX MNXR103098.
- ATP + H+ + Pantetheine 4'-phosphate → Dephospho-CoA + Diphosphate in the cytosol. Pantetheine-phosphate adenylyltransferase (EC 2.7.7.3), encoded by k141_267_15. Rhea 19801, 19802; KEGG R03035; MetaNetX MNXR95892.
- ATP + Dephospho-CoA → ADP + CoA + H+ in the cytosol. Dephospho-CoA kinase (EC 2.7.1.24), encoded by k141_137_6. Rhea 18245, 18246; KEGG R00130; MetaNetX MNXR97762.
- ATP + Pyridoxamine → ADP + H+ + Pyridoxamine 5'-phosphate in the cytosol. Pyridoxamine kinase (EC 2.7.1.35), encoded by k141_294_15. Rhea 25104, 25105; KEGG R02493; MetaNetX MNXR103357.
- ATP + N Ribosylnicotinamide → ADP + H+ + NMN in the cytosol. Ribosylnicotinamide kinase (EC 2.7.1.22), no gene assigned. Rhea 14017, 14018; KEGG R02324; MetaNetX MNXR104069.
- H+ + L-Threonine O-3-phosphate → D-1-Aminopropan-2-ol O-phosphate + CO2 in the cytosol. L threonine phosphate decarboxylase (EC 4.1.1.81), encoded by k141_145_8 or k141_337_5. Rhea 11492, 11493; KEGG R06530; MetaNetX MNXR104843.
- S-Adenosyl-L-methionine + NADPH + L-Tyrosine → P-Cresol + 5'-Deoxyadenosine + Dehydroglycine + H+ + L-Methionine + NADP+ in the cytosol. Tyrosine lyase (EC 4.1.99.19), encoded by k141_264_24. Rhea 26361, 26362; MetaNetX MNXR104993.
- Hydroxymethylbilane → H2O + Uroporphyrinogen III in the cytosol. Uroporphyrinogen-III synthase (EC 4.2.1.75), encoded by k141_483_22. Rhea 18965, 18966; KEGG R03165; MetaNetX MNXR105139.
- 2 S-Adenosyl-L-methionine + Uroporphyrinogen III → 2 S-Adenosyl-L-homocysteine + Dihydrosirohydrochlorin + H+ in the cytosol. Uroporphyrinogen methyltransferase (EC 2.1.1.107), encoded by k141_483_22. Rhea 32459, 32460; KEGG R03194; MetaNetX MNXR105137.
- Dihydrosirohydrochlorin + NAD+ → H+ + NADH + Sirohydrochlorin in the cytosol. Sirohydrochlorin dehydrogenase (NAD) (EC 1.3.1.76), encoded by k141_483_22. Rhea 15613, 15614; KEGG R03947; MetaNetX MNXR104373.
- Fe2+ + Sirohydrochlorin → 3 H+ + Siroheme in the cytosol. Sirohydrochlorin ferrochelatase (EC 4.99.1.4), encoded by k141_483_22. Rhea 24360, 24361; KEGG R02864; MetaNetX MNXR104375.
- 4 H+ + Uroporphyrinogen III → 4 CO2 + Coproporphyrinogen III in the cytosol. Uroporphyrinogen decarboxylase (uroporphyrinogen III) (EC 4.1.1.37), no gene assigned. Rhea 19865, 19866; KEGG R03197; MetaNetX MNXR105140.
- Coproporphyrinogen III + 2 H+ + O2 → 2 CO2 + 2 H2O + Protoporphyrinogen IX in the cytosol. Coproporphyrinogen oxidase (O2 required) (EC 1.3.3.3), encoded by k141_94_43. Rhea 18257, 18258; KEGG R03220; MetaNetX MNXR96880.
- 1.5 O2 + Protoporphyrinogen IX → 3 H2O + Protoporphyrin in the cytosol. Protoporphyrinogen oxidase (aerobic) (EC 1.3.3.4), encoded by k141_294_7. MetaNetX MNXR103128.
- Fe2+ + Protoporphyrin → 2 H+ + Protoheme in the cytosol. Ferrochelatase (EC 4.99.1.1), no gene assigned. Rhea 22584, 22585; KEGG R00310; MetaNetX MNXR99471.
- 2 S-Adenosyl-L-methionine + Coproporphyrinogen III → 2 CO2 + 2 5'-Deoxyadenosine + 2 L-Methionine + Protoporphyrinogen IX in the cytosol. Oxygen Independent coproporphyrinogen-III oxidase (EC 1.3.98.3, 1.3.99.22), encoded by k141_94_43. Rhea 15425, 15426; KEGG R06895; MetaNetX MNXR96881.
- 2 [4Fe-4S] iron-sulfur cluster + Hydrogen peroxide + 2 H+ → 2 [3Fe-4S] damaged iron-sulfur cluster + 2 Iron (Fe3+) + 2 H2O in the cytosol. Iron-sulfur cluster damage (peroxide, spontaneous), spontaneous (no gene). MetaNetX MNXR99585.
- [3Fe-4S] damaged iron-sulfur cluster + Fe2+ → [4Fe-4S] iron-sulfur cluster in the cytosol. Iron-sulfur cluster repair, encoded by k141_87_25. MetaNetX MNXR99587.